superpathway of ergosterol biosynthesis I in an organism or community that the file does not name
Subsystem of cochliobolus_maize_leaf_community (niazchebuet/mazie_CH), a genome-scale metabolic model of an organism or community that the file does not name. It holds 5 reactions and 1 gene.
The model file names no subsystems; reactions are grouped by the subsystem or pathway that their identifiers have in BiGG, VMH, KEGG or MetaCyc, so a group may be only a fragment of its pathway.

1. squalene synthase (R06223[m])
   2 Farnesyl-Pp + H+ + NADPH -> 2 Diphosphate + NADP + Squalene  (mitochondrion)
   Genes: GRMZM2G108225

2. squalene synthase (R06223[p])
   H+ + NADPH + 2 Farnesyl-Pp -> NADP + 2 Diphosphate + Squalene  (compartment p)
   Genes: GRMZM2G108225

3. squalene synthase (R06223[x])
   2 Farnesyl-Pp + H+ + NADPH -> 2 Diphosphate + NADP + Squalene  (compartment x)
   Genes: GRMZM2G108225

4. squalene synthase (R06223[n])
   2 Farnesyl-Pp + H+ + NADPH -> 2 Diphosphate + NADP + Squalene  (nucleus)
   Genes: GRMZM2G108225

5. squalene synthase (R06223[q])
   H+ + NADPH + 2 Farnesyl-Pp -> NADP + 2 Diphosphate + Squalene  (q)
   Genes: GRMZM2G108225